Methionine Metabolism in an organism or community that the file does not name
Subsystem of ModelinRefCondition_pre6a (SystemsBioinformatics/cbmpy), a genome-scale metabolic model of an organism or community that the file does not name. It holds 5 reactions.
The model file names no subsystems; reactions are grouped by the subsystem or pathway that their identifiers have in BiGG, VMH, KEGG or MetaCyc, so a group may be only a fragment of its pathway.

reaction | equation | compartment | EC | gene rule | PMID
homoserine O-trans-acetylase | Acetyl-CoA + L-Homoserine -> CoA + O Acetyl L homoserine | cytosol | 2.3.1.31 | - | -
adenosylhomocysteinase | H2O + S-Adenosyl-L-homocysteine -> Adenosine + L-Homocysteine | cytosol | 3.3.1.1 | - | -
methionine synthase irreversible | L-Homocysteine + 5-Methyltetrahydrofolate -> H+ + 5,6,7,8-Tetrahydrofolate + L-Methionine | cytosol | 2.1.1.13 | - | -
methionine adenosyltransferase | ATP + H2O + L-Methionine -> Diphosphate + Phosphate + S-Adenosyl-L-methionine | cytosol | 2.5.1.6 | - | -
cystathionine b-lyase | H2O + L-Cystathionine -> Pyruvate + L-Homocysteine + Ammonium | cytosol | 4.4.1.8 | - | -